AGORA2 Cutibacterium acnes J139: Drug metabolism
Organism: Cutibacterium acnes J139
171 reactions and 2 genes.

1. 1-hydroxy S-ibuprofen beta-glucuronidase (1HIBUP_S_GLCAASE)
   1-hydroxy S-ibuprofen-glucuronide + H2O -> 1-hydroxy S-ibuprofen + D-glucuronate + H+  (cytosol)
   Genes: 679194.3.57_56.peg

2. 1-OH-midazolam-glucuronide beta-glucuronidase (1HMDGLUC_GLCAASE)
   1-OH-midazolam-glucuronide + H2O -> 1-OH-midazolam + D-glucuronate  (cytosol)
   Genes: 679194.3.57_56.peg

3. 2-hydroxy-atorvastatin-acyl-glucuronide beta-glucuronidase (2HATVACIDGLUC_GLCAASE)
   2-hydroxy-atorvastatin-acyl-glucuronide + H2O -> 2-hydroxy-atorvastatin-acid / ortho-hydroxy-atorvastatin acid + D-glucuronate + H+  (cytosol)
   Genes: 679194.3.57_56.peg

4. 2-hydroxy-atorvastatin-lactone-glucuronide beta-glucuronidase (2HATVLACGLUC_GLCAASE)
   2-hydroxy-atorvastatin-lactone-glucuronide + H2O -> 2-hydroxy-atorvastatin-lactone / ortho-hydroxy-atorvastatin lactone + D-glucuronate  (cytosol)
   Genes: 679194.3.57_56.peg

5. 2-hydroxy-S-ibuprofen beta-glucuronidase (2HIBUP_S_GLCAASE)
   2-hydroxy S-ibuprofen-glucuronide + H2O -> 2-hydroxy-S-ibuprofen + D-glucuronate + H+  (cytosol)
   Genes: 679194.3.57_56.peg

6. 2-Hydroxy Carbamazepine Glucuronide beta-glucuronidase (2OH_CBZ_GLC_GLCAASE)
   2-Hydroxy Carbamazepine Glucuronide + H2O -> 2-Hydroxycarbamazepine + D-glucuronate  (cytosol)
   Genes: 679194.3.57_56.peg

7. 2-Hydroxymetronidazole Glucuronide beta-glucuronidase (2OH_MTZ_GLC_GLCAASE)
   2-Hydroxymetronidazole Glucuronide + H2O -> 2-Hydroxymetronidazole + D-glucuronate  (cytosol)
   Genes: 679194.3.57_56.peg

8. 3-hydroxy S-ibuprofen beta-glucuronidase (3HIBUP_S_GLCAASE)
   3-hydroxy S-ibuprofen-glucuronide + H2O -> 3-hydroxy S-ibuprofen + D-glucuronate + H+  (cytosol)
   Genes: 679194.3.57_56.peg

9. 3-Hydroxy Carbamazepine Glucuronide beta-glucuronidase (3OH_CBZ_GLC_GLCAASE)
   3-Hydroxy Carbamazepine Glucuronide + H2O -> 3-Hydroxycarbamazepine + D-glucuronate  (cytosol)
   Genes: 679194.3.57_56.peg

10. 3-Hydroxydesloratadine Glucuronide beta-glucuronidase (3OH_DLOR_GLC_GLCAASE)
   3-Hydroxydesloratadine Glucuronide + H2O -> 3-Hydroxydesloratadine + D-glucuronate  (cytosol)
   Genes: 679194.3.57_56.peg

11. 3-Hydroxy N-Desethylamiodarone Glucuronide (3-Hydroxy_MDEA_Glc) (M15) beta-glucuronidase (3OH_MDEA_GLC_GLCAASE)
   3-Hydroxy N-Desethylamiodarone Glucuronide (3-Hydroxy_MDEA_Glc) (M15) + H2O -> 3-Hydroxy N-Desethylamiodarone (3-Hydroxy_MDEA) (M8) + D-glucuronate  (cytosol)
   Genes: 679194.3.57_56.peg

12. 3-Hydroxymorphinan O-Glucuronide beta-glucuronidase (3OH_MXN_GLC_GLCAASE)
   3-Hydroxymorphinan O-Glucuronide + H2O -> 3-Hydroxymorphinan + D-glucuronate  (cytosol)
   Genes: 679194.3.57_56.peg

13. 4-Dehydroxytempol 1-O-Glucuronide beta-glucuronidase (4DH_TPNO_1GLC_GLCAASE)
   4-Dehydroxytempol 1-O-Glucuronide + H2O -> 4-Dehydroxytempol + D-glucuronate + H+  (cytosol)
   Genes: 679194.3.57_56.peg

14. 4-OH-midazolam-glucuronide beta-glucuronidase (4HMDGLUC_GLCAASE)
   4-OH-midazolam-glucuronide + H2O -> 4-OH-midazolam + D-glucuronate  (cytosol)
   Genes: 679194.3.57_56.peg

15. 4-Hydroxydiclofenac Glucuronide beta-glucuronidase (4OH_DCF_GLC_GLCAASE)
   4-Hydroxydiclofenac Glucuronide + H2O -> 4-Hydroxydiclofenac + D-glucuronate + H+  (cytosol)
   Genes: 679194.3.57_56.peg

16. 4-Hydroxybenzyl Ketoprofen Glucuronide beta-glucuronidase (4OH_KP_GLC_GLCAASE)
   4-Hydroxybenzyl Ketoprofen Glucuronide + H2O -> 4-Hydroxybenzyl Ketoprofen + D-glucuronate + H+  (cytosol)
   Genes: 679194.3.57_56.peg

17. 4-Hydroxy Levamisole Glucuronide beta-glucuronidase (4OH_LEVOLE_GLC_GLCAASE)
   4-Hydroxy Levamisole Glucuronide + H2O -> 4-Hydroxy Levamisole (M1) + D-glucuronate  (cytosol)
   Genes: 679194.3.57_56.peg

18. 4-Hydroxymethamphetamine Glucuronide beta-glucuronidase (4OH_METH_GLC_GLCAASE)
   4-Hydroxymethamphetamine Glucuronide + H2O -> 4-Hydroxymethamphetamine + D-glucuronate + H+  (cytosol)
   Genes: 679194.3.57_56.peg

19. 4-Hydroxypropranolol Glucuronide beta-glucuronidase (4OH_PROPL_GLC_GLCAASE)
   4-Hydroxypropranolol Glucuronide + H2O -> 4-Hydroxypropanolol + D-glucuronate  (cytosol)
   Genes: 679194.3.57_56.peg

20. 4-Hydroxy Triazolam Glucuronide beta-glucuronidase (4OH_TRZ_GLC_GLCAASE)
   4-Hydroxy Triazolam Glucuronide + H2O -> 4-Hydroxytriazolam + D-glucuronate  (cytosol)
   Genes: 679194.3.57_56.peg

21. 4-Hydroxyvoriconazole Glucuronide beta-glucuronidase (4OH_VCZ_GLC_GLCAASE)
   4-Hydroxyvoriconazole Glucuronide + H2O -> 4-Hydroxyvoriconazole + D-glucuronate + H+  (cytosol)
   Genes: 679194.3.57_56.peg

22. 5-hydroxy-fluvastatin-glucuronide beta-glucuronidase (5OHFVSGLU_GLCAASE)
   5-hydroxy-fluvastatin-glucuronide + H2O -> 5-hydroxy-fluvastatin + D-glucuronate  (cytosol)
   Genes: 679194.3.57_56.peg

23. 5-Hydroxy-Sulfapyridine-O-Glucuronide beta-glucuronidase (5OH_SULFP_GLC_GLCAASE)
   5-Hydroxy-Sulfapyridine-O-Glucuronide + H2O -> 5-Hydroxy-Sulfapyridine + D-glucuronate + H+  (cytosol)
   Genes: 679194.3.57_56.peg

24. 6-beta-OH-gliclazide-glucuronide beta-glucuronidase (6BHGLZGLC_GLCAASE)
   6-beta-OH-gliclazide-glucuronide + H2O -> 6-beta-OH-gliclazide + D-glucuronate  (cytosol)
   Genes: 679194.3.57_56.peg

25. 6-hydroxy-fluvastatin-glucuronide beta-glucuronidase (6OHFVSGLU_GLCAASE)
   6-hydroxy-fluvastatin-glucuronide + H2O -> 6-hydroxy-fluvastatin + D-glucuronate  (cytosol)
   Genes: 679194.3.57_56.peg

26. 7-beta-OH-gliclazide beta-glucuronidase (7BHGLZ_GLCAASE)
   7-beta-OH-gliclazide-glucuronide + H2O -> 7-beta-OH-gliclazide + D-glucuronate  (cytosol)
   Genes: 679194.3.57_56.peg

27. 7-hydroxy-Efavirenz Glucuronide beta-glucuronidase (7OH_EFV_GLC_GLCAASE)
   7-hydroxy-Efavirenz Glucuronide + H2O -> 7-hydroxy-Efavirenz + D-glucuronate + H+  (cytosol)
   Genes: 679194.3.57_56.peg

28. 8 14-Dihydroxyefavirenz Glucuronide beta-glucuronidase (814DIOH_EFV_GLC_GLCAASE)
   8,14-Dihydroxyefavirenz Glucuronide + H2O -> 8,14-Dihydroxyefavirenz + D-glucuronate + H+  (cytosol)
   Genes: 679194.3.57_56.peg

29. 8-hydroxy-Efavirenz Glucuronide beta-glucuronidase (8OH_EFV_GLC_GLCAASE)
   8-hydroxy-Efavirenz Glucuronide + H2O -> 8-hydroxy-Efavirenz + D-glucuronate + H+  (cytosol)
   Genes: 679194.3.57_56.peg

30. Acetaminophen glucuronide beta-glucuronidase (ACMPGLU_GLCAASE)
   Acetaminophen glucuronide + H2O -> acetaminophen/ paracetamol + D-glucuronate  (cytosol)
   Genes: 679194.3.57_56.peg

31. Acetaminophen Glucuronide beta-glucuronidase (ACMP_GLC_GLCAASE)
   Acetaminophen Glucuronide + H2O -> acetaminophen/ paracetamol + D-glucuronate  (cytosol)
   Genes: 679194.3.57_56.peg

32. Acetyl 4-Aminobenzoylglycine Glucuronide beta-glucuronidase (AC_AMN_B_GLY_GLC_GLCAASE)
   Acetyl 4-Aminobenzoylglycine Glucuronide + H2O -> Acetyl 4-Aminobenzoylglycine + D-glucuronate  (cytosol)
   Genes: 679194.3.57_56.peg

33. 4-Hydroxyalprazolam Glucuronide beta-glucuronidase (ALPZ_4OH_GLC_GLCAASE)
   4-Hydroxyalprazolam Glucuronide + H2O -> 4-Hydroxyalprazolam + D-glucuronate  (cytosol)
   Genes: 679194.3.57_56.peg

34. Alpha-Hydroxyalprazolam Glucuronide beta-glucuronidase (ALPZ_AOH_GLC_GLCAASE)
   Alpha-Hydroxyalprazolam Glucuronide + H2O -> Alpha-Hydroxyalprazolam + D-glucuronate  (cytosol)
   Genes: 679194.3.57_56.peg

35. Desmethylalfentanil Glucuronide (AM14 Glucuronide) beta-glucuronidase (AM14_GLC_GLCAASE)
   Desmethylalfentanil Glucuronide (AM14 Glucuronide) + H2O -> Desmethylalfentanil (AM14) + D-glucuronate + H+  (cytosol)
   Genes: 679194.3.57_56.peg

36. AM1c-glucuronide (cyclosporine) beta-glucuronidase (AM1CGLC_GLCAASE)
   AM1c-glucuronide (cyclosporine) + H2O -> AM1c (cyclosporine) + D-glucuronate  (cytosol)
   Genes: 679194.3.57_56.peg

37. N-(4-Hydroxyphenyl)Propanamide Glucuronide (AM5 Glucuronide) beta-glucuronidase (AM5_GLC_GLCAASE)
   N-(4-Hydroxyphenyl)Propanamide Glucuronide (AM5 Glucuronide) + H2O -> N-(4-Hydroxyphenyl)Propanamide (AM5) + D-glucuronate + H+  (cytosol)
   Genes: 679194.3.57_56.peg

38. Desmethylnoralfentanil Glucuronide (AM6 Glucuronide) beta-glucuronidase (AM6_GLC_GLCAASE)
   Desmethylnoralfentanil Glucuronide (AM6 Glucuronide) + H2O -> Desmethylnoralfentanil (AM6) + D-glucuronate + H+  (cytosol)
   Genes: 679194.3.57_56.peg

39. Carboxylamiodarone Glucuronide (M19) beta-glucuronidase (AMIO_C_GLC_GLCAASE)
   Carboxylamiodarone Glucuronide (M19) + H2O -> Carboxylamiodarone (M12) + D-glucuronate + H+  (cytosol)
   Genes: 679194.3.57_56.peg

40. Amiodarone Glucuronide (M16) beta-glucuronidase (AMIO_GLC_GLCAASE)
   Amiodarone Glucuronide (M16) + H2O -> Amiodarone + D-glucuronate + H+  (cytosol)
   Genes: 679194.3.57_56.peg

41. Amantadine M6 Glucuronide beta-glucuronidase (AMNTD_M6_GLC_GLCAASE)
   Amantadine M6 Glucuronide + H2O -> Oxidation Product Of M3 M6 + D-glucuronate  (cytosol)
   Genes: 679194.3.57_56.peg

42. 4-Aminobenzoylglycine Glucuronide beta-glucuronidase (AMN_B_GLY_GLC_GLCAASE)
   4-Aminobenzoylglycine Glucuronide + H2O -> 4-Aminobenzoylglycine + D-glucuronate  (cytosol)
   Genes: 679194.3.57_56.peg

43. atorvastatin-acyl-glucuronide / G2 beta-glucuronidase (ATVACYLGLUC_GLCAASE)
   atorvastatin-acyl-glucuronide / G2 -> atorvastatin-lactone + D-glucuronate  (cytosol)
   Genes: 679194.3.57_56.peg

44. atorvastatin-ether-glucuronide -G1 beta-glucuronidase (ATVETHGLUC_GLCAASE)
   atorvastatin-ether-glucuronide -G1 + 2 H2O -> atorvastatin-acid + 2 D-glucuronate  (cytosol)
   Genes: 679194.3.57_56.peg

45. atorvastatin-lactone-ether-glucuronide / G3 beta-glucuronidase (ATVLACGLUC_GLCAASE)
   atorvastatin-lactone-ether-glucuronide / G3 + H2O -> atorvastatin-lactone + D-glucuronate  (cytosol)
   Genes: 679194.3.57_56.peg

46. Bis-(P-Hydroxy-Phenyl)-Pyridyl-2-Methane Glucuronide beta-glucuronidase (BHPM_GLC_GLCAASE)
   Bis-(P-Hydroxy-Phenyl)-Pyridyl-2-Methane Glucuronide + H2O -> (Bis-(P-Hydroxyphenyl)-Pyridyl-2-Methane + D-glucuronate + H+  (cytosol)
   Genes: 679194.3.57_56.peg

47. BILR M10 beta-glucuronidase (BILR_M10_GLCAASE)
   BILR M10 + H2O -> BILR 355 + D-glucuronate + H+  (cytosol)
   Genes: 679194.3.57_56.peg

48. BILR M12 beta-glucuronidase (BILR_M12_GLCAASE)
   BILR M12 + H2O -> BILR M7 + D-glucuronate + H+  (cytosol)
   Genes: 679194.3.57_56.peg

49. BILR M15 beta-glucuronidase (BILR_M15_GLCAASE)
   BILR M15 + H2O -> BILR M14 + D-glucuronate + H+  (cytosol)
   Genes: 679194.3.57_56.peg

50. BILR M16 beta-glucuronidase (BILR_M16_GLCAASE)
   BILR M16 + H2O -> BILR 355 + D-glucuronate + H+  (cytosol)
   Genes: 679194.3.57_56.peg

51. Bosentan Glucuronide beta-glucuronidase (BSN_GLC_GLCAASE)
   Bosentan Glucuronide + H2O -> Bosentan + D-glucuronate + H+  (cytosol)
   Genes: 679194.3.57_56.peg

52. Benzoic Acid Glucuronide beta-glucuronidase (BZ_GLC_GLCAASE)
   Benzoic Acid Glucuronide + H2O -> benzoate + D-glucuronate + H+  (cytosol)
   Genes: 679194.3.57_56.peg

53. S-carboxy ibuprofen beta-glucuronidase (CARIBUP_S_GLCAASE)
   S-carboxy ibuprofen glucuronide + H2O -> S-carboxy ibuprofen + D-glucuronate + H+  (cytosol)
   Genes: 679194.3.57_56.peg

54. Carbamazepine Glucuronide beta-glucuronidase (CBZ_GLC_GLCAASE)
   Carbamazepine Glucuronide + H2O -> Carbamazepine + D-glucuronate  (cytosol)
   Genes: 679194.3.57_56.peg

55. CD6168 Glucuronide beta-glucuronidase (CD6168_GLC_GLCAASE)
   CD6168 Glucuronide + H2O -> CD6168 + D-glucuronate + 2 H+  (cytosol)
   Genes: 679194.3.57_56.peg

56. Chloramphenicol 3-Glucuronide beta-glucuronidase (CHLPHNCL_GLC_GLCAASE)
   Chloramphenicol 3-Glucuronide + H2O -> Chloramphenicol + D-glucuronate  (cytosol)
   Genes: 679194.3.57_56.peg

57. Carboxycelecoxib Glucuronide beta-glucuronidase (CLCXB_C_GLC_GLCAASE)
   Carboxycelecoxib Glucuronide + H2O -> Carboxycelecoxib + D-glucuronate + H+  (cytosol)
   Genes: 679194.3.57_56.peg

58. Celecoxib Glucuronide beta-glucuronidase (CLCXB_GLC_GLCAASE)
   Celecoxib Glucuronide + H2O -> Celecoxib + D-glucuronate  (cytosol)
   Genes: 679194.3.57_56.peg

59. Clopidogrel Acyl-Beta-D-Glucuronide beta-glucuronidase (CLOBI_GLC_GLCAASE)
   Clopidogrel Acyl-Beta-D-Glucuronide + H2O -> Clopidogrel Carboxylic Acid + D-glucuronate  (cytosol)
   Genes: 679194.3.57_56.peg

60. cerivastatin-M1-glucuronide beta-glucuronidase (CVM1GLUC_GLCAASE)
   cerivastatin-M1-glucuronide + H2O -> cerivastatin-M1 + D-glucuronate  (cytosol)
   Genes: 679194.3.57_56.peg

61. cerivastatin-M23-glucuronide beta-glucuronidase (CVM23GLUC_GLCAASE)
   cerivastatin-M23-glucuronide + H2O -> cerivastatin-M23 + D-glucuronate  (cytosol)
   Genes: 679194.3.57_56.peg

62. Deaminated Amiodarone Glucuronide (M14) beta-glucuronidase (DAA_GLC_GLCAASE)
   Deaminated Amiodarone Glucuronide (M14) + H2O -> Deaminated Amiodarone (M5) + D-glucuronate  (cytosol)
   Genes: 679194.3.57_56.peg

63. Diclofenac Acyl Glucuronide beta-glucuronidase (DCF_GLC_GLCAASE)
   Diclofenac Acyl Glucuronide + H2O -> Diclofenac + D-glucuronate + H+  (cytosol)
   Genes: 679194.3.57_56.peg

64. Di-N-Desethylamiodarone Glucuronide Conjugate (DDEA_Glc) beta-glucuronidase (DDEA_GLC_GLCAASE)
   Di-N-Desethylamiodarone Glucuronide Conjugate (DDEA_Glc) + H2O -> Di-N-Desethylamiodarone (DDEA) + D-glucuronate  (cytosol)
   Genes: 679194.3.57_56.peg

65. Desmethylastemozole Glucuronide beta-glucuronidase (DES_ASTZL_GLC_GLCAASE)
   Desmethylastemozole Glucuronide + H2O -> Desmethylastemizole + D-glucuronate  (cytosol)
   Genes: 679194.3.57_56.peg

66. Cytidine Deaminase (Gemcitabine) (DFDCYTDD)
   Gemcitabine + H2O + H+ -> 2,2-Difluorodeoxyuridine + Ammonium  (cytosol)
   Genes: 679194.3.1899.peg

67. Digoxin 16-Glucuronide beta-glucuronidase (DIGOXIN_GLC_GLCAASE)
   Digoxin 16-Glucuronide + H2O -> Digoxin + D-glucuronate + H+  (cytosol)
   Genes: 679194.3.57_56.peg

68. Deleobuvir Glucuronide beta-glucuronidase (DLB_GLC_GLCAASE)
   Deleobuvir Glucuronide + H2O -> Deleobuvir + D-glucuronate + 2 H+  (cytosol)
   Genes: 679194.3.57_56.peg

69. Donepezil Metabolite M11 beta-glucuronidase (DNPZ_M11_GLCAASE)
   Donepezil Metabolite M11 + H2O -> 6-O-Desmethyldonepezil + D-glucuronate  (cytosol)
   Genes: 679194.3.57_56.peg

70. Donepezil Metabolite M12 beta-glucuronidase (DNPZ_M12_GLCAASE)
   Donepezil Metabolite M12 + H2O -> 5-O-Desmethyl Donepezil + D-glucuronate  (cytosol)
   Genes: 679194.3.57_56.peg

71. Donepezil Metabolite M13 beta-glucuronidase (DNPZ_M13_GLCAASE)
   Donepezil Metabolite M13 + H2O -> Donepezil Metabolite M9 + D-glucuronate  (cytosol)
   Genes: 679194.3.57_56.peg

72. Donepezil Metabolite M14 beta-glucuronidase (DNPZ_M14_GLCAASE)
   Donepezil Metabolite M14 + H2O -> Donepezil Metabolite M9 + D-glucuronate  (cytosol)
   Genes: 679194.3.57_56.peg

73. Etravarine Dihydroxylated Glucuronide beta-glucuronidase (DOH_ETR_GLC_GLCAASE)
   Etravarine Dihydroxylated Glucuronide + H2O -> Etravarine Dihydroxylated (M4, M5, M6) + D-glucuronate + H+  (cytosol)
   Genes: 679194.3.57_56.peg

74. Dihydroxyvoriconazole Glucuronide beta-glucuronidase (DOH_VCZ_GLC_GLCAASE)
   Dihydroxyvoriconazole Glucuronide + H2O -> Dihydroxyvoriconazole + D-glucuronate + H+  (cytosol)
   Genes: 679194.3.57_56.peg

75. Dextrorphan O-Glucuronide beta-glucuronidase (DXO_GLC_GLCAASE)
   Dextrorphan O-Glucuronide + H2O -> Dextrorphan + D-glucuronate + H+  (cytosol)
   Genes: 679194.3.57_56.peg

76. Efavirenz Glucuronide beta-glucuronidase (EFV_GLC_GLCAASE)
   Efavirenz Glucuronide + H2O -> Efavirenz + D-glucuronate + H+  (cytosol)
   Genes: 679194.3.57_56.peg

77. Eltrombopag Glucuronide (M2) beta-glucuronidase (ELTR_GLC_GLCAASE)
   Eltrombopag Glucuronide (M2) + H2O -> Eltrombopag + D-glucuronate + H+  (cytosol)
   Genes: 679194.3.57_56.peg

78. Eltrombopag M4 (Glucuronide Conjugate) beta-glucuronidase (ELTR_M4_GLCAASE)
   Eltrombopag M4 (Glucuronide Conjugate) + H2O -> D-glucuronate + H+ + Sb_Y (Intermediate Of M4)  (cytosol)
   Genes: 679194.3.57_56.peg

79. Estradiol-17-glucuronide beta-glucuronidase (ESTRADIOLGLC_GLCAASE)
   17beta-estradiol 3-glucosiduronic acid + H2O -> Estradiol c + D-glucuronate + H+  (cytosol)
   Genes: 679194.3.57_56.peg

80. Estriol-16-glucuronide beta-glucuronidase (ESTRIOLGLC_GLCAASE)
   16-Glucuronide-estriol + H2O -> Estriol c + D-glucuronate + H+  (cytosol)
   Genes: 679194.3.57_56.peg

81. Estrone-3-glucuronide beta-glucuronidase (ESTRONEGLC_GLCAASE)
   estrone 3-glucosiduronic acid + H2O -> Estrone cytosol + D-glucuronate + H+  (cytosol)
   Genes: 679194.3.57_56.peg

82. Ezetimibe Glucuronide beta-glucuronidase (EZTMB_GLC_GLCAASE)
   Ezetimibe Glucuronide + H2O -> Ezetimibe + D-glucuronate  (cytosol)
   Genes: 679194.3.57_56.peg

83. fluvstatin-glucuronide beta-glucuronidase (FVSGLUC_GLCAASE)
   fluvstatin-glucuronide + H2O -> fluvastatin + D-glucuronate  (cytosol)
   Genes: 679194.3.57_56.peg

84. des-isopropyl-dihydro-fluvastatin-tetranor-glucuronide beta-glucuronidase (FVSTETGLU_GLCAASE)
   des-isopropyl-dihydro-fluvastatin-tetranor-glucuronide + H2O -> des-isopropyl-dihydro-fluvastatin-tetranor + D-glucuronate  (cytosol)
   Genes: 679194.3.57_56.peg

85. Galantamine Glucuronide beta-glucuronidase (GLTMN_GLC_GLCAASE)
   Galantamine Glucuronide + H2O -> D-glucuronate + Galantamine  (cytosol)
   Genes: 679194.3.57_56.peg

86. Gemfibrozil 1-O-Beta-Glucuronide beta-glucuronidase (GMFL_GLC_GLCAASE)
   Gemfibrozil 1-O-Beta-Glucuronide + H2O -> D-glucuronate + Gemfibrozil + H+  (cytosol)
   Genes: 679194.3.57_56.peg

87. M3 Glucuronide beta-glucuronidase (GMFL_MIII_GLC_GLCAASE)
   M3 Glucuronide + H2O -> D-glucuronate + Gemfibrozil M3 (Benzoic Acid Metabolite) + H+  (cytosol)
   Genes: 679194.3.57_56.peg

88. M2 Glucuronide beta-glucuronidase (GMFL_MII_GLC_GLCAASE)
   M2 Glucuronide + H2O -> D-glucuronate + Gemfibrozil M2 (Benzyl Alcohol Metabolite) + H+  (cytosol)
   Genes: 679194.3.57_56.peg

89. M1 Glucuronide beta-glucuronidase (GMFL_MI_GLC_GLCAASE)
   M1 Glucuronide + H2O -> D-glucuronate + Gemfibrozil M1 (4-Ring Hydroxylated Metabolite) + H+  (cytosol)
   Genes: 679194.3.57_56.peg

90. glucuronide-thiomethyl-acetaminophen conjugate beta-glucuronidase (GTACMP_GLCAASE)
   glucuronide-thiomethyl-acetaminophen conjugate + H2O -> D-glucuronate + thiomethyl-conjugate-acetaminophen  (cytosol)
   Genes: 679194.3.57_56.peg

91. Hesperetin 3 7-Diglucuronide beta-glucuronidase (HST_37_DIGLC_GLCAASE)
   H2O + Hesperetin 3,7-Diglucuronide -> D-glucuronate + Hesperetin 7-O-Glucuronide (Aglycone Of Hesperidin)  (cytosol)
   Genes: 679194.3.57_56.peg

92. Hesperetin 7-O-Glucuronide (Aglycone Of Hesperidin) beta-glucuronidase (HST_7_GLC_GLCAASE)
   H2O + Hesperetin 7-O-Glucuronide (Aglycone Of Hesperidin) -> D-glucuronate + Hesperetin  (cytosol)
   Genes: 679194.3.57_56.peg

93. Hesperetin 3 7-Diglucuronide beta-glucuronidase (HST_37_DIGLC_GLCAASE2)
   H2O + Hesperetin 3,7-Diglucuronide -> D-glucuronate + Hesperetin 3-O-Glucuronide (Aglycone Of Hesperidin)  (cytosol)
   Genes: 679194.3.57_56.peg

94. Hesperetin 3-O-Glucuronide (Aglycone Of Hesperidin) beta-glucuronidase (HST_3_GLC_GLCAASE)
   H2O + Hesperetin 3-O-Glucuronide (Aglycone Of Hesperidin) -> D-glucuronate + Hesperetin  (cytosol)
   Genes: 679194.3.57_56.peg

95. Hesperetin 3-O-Glucuronide 7-Sulfate beta-glucuronidase (HST_3GLC_7S_GLCAASE)
   H2O + Hesperetin 3-O-Glucuronide 7-Sulfate -> D-glucuronate + H+ + Hesperetin 7-O-Sulfate  (cytosol)
   Genes: 679194.3.57_56.peg

96. Hesperetin 7-O-Glucuronide 3-Sulfate beta-glucuronidase (HST_7GLC_3S_GLCAASE)
   H2O + Hesperetin 7-O-Glucuronide 3-Sulfate -> D-glucuronate + H+ + Hesperetin 3-O-Sulfate  (cytosol)
   Genes: 679194.3.57_56.peg

97. ibuprofen acyl glucuronide beta-glucuronidase (IBUPGLUC_GLCAASE)
   H2O + ibuprofen acyl glucuronide -> D-glucuronate + H+ + ibuprofen-S  (cytosol)
   Genes: 679194.3.57_56.peg

98. Indomethacin Glucuronide beta-glucuronidase (IMN_GLC_GLCAASE)
   H2O + Indomethacin Glucuronide -> D-glucuronate + H+ + Indomethacin  (cytosol)
   Genes: 679194.3.57_56.peg

99. Indanyl Glucuronide M1 beta-glucuronidase (INV_M1_GLCAASE)
   H2O + Indanyl Glucuronide M1 -> D-glucuronate + H+ + Indinavir  (cytosol)
   Genes: 679194.3.57_56.peg

100. Isosorbide 5-Mononitrate 2-Beta-D-Glucuronide beta-glucuronidase (ISOSORBIDE_5MN_GLC_GLCAASE)
   H2O + Isosorbide 5-Mononitrate 2-Beta-D-Glucuronide -> D-glucuronate + Isosorbide 5-Mononitrate  (cytosol)
   Genes: 679194.3.57_56.peg

101. Ketoprofen Glucuronide beta-glucuronidase (KPROFEN_GLC_GLCAASE)
   H2O + Ketoprofen Glucuronide -> D-glucuronate + H+ + Ketoprofen (2-(3-Benzoylphenyl)Propionic Acid)  (cytosol)
   Genes: 679194.3.57_56.peg

102. Losartan-N1-glucuronide beta-glucuronidase (LSTN1GLUC_GLCAASE)
   H2O + Losartan-N1-glucuronide -> D-glucuronate + H+ + Losartan  (cytosol)
   Genes: 679194.3.57_56.peg

103. Losartan-M4 (glucuronide derivative) beta-glucuronidase (LSTNM4_GLCAASE)
   H2O + Losartan-M4 (glucuronide derivative) -> D-glucuronate + H+ + Losartan-E3174/ losartan-M6  (cytosol)
   Genes: 679194.3.57_56.peg

104. Losartan-N2-glucuronide / Losartan-M7 beta-glucuronidase (LSTNM7_GLCAASE)
   H2O + Losartan-N2-glucuronide / Losartan-M7 -> D-glucuronate + H+ + Losartan  (cytosol)
   Genes: 679194.3.57_56.peg

105. Midazolam-glucuronide beta-glucuronidase (MDZGLC_GLCAASE)
   H2O + Midazolam-Glucuronide -> D-glucuronate + H+ + Midazolam  (cytosol)
   Genes: 679194.3.57_56.peg

106. Midazolam Glucuronide beta-glucuronidase (MDZ_GLC_GLCAASE)
   H2O + Midazolam Glucuronide -> D-glucuronate + Midazolam  (cytosol)
   Genes: 679194.3.57_56.peg

107. Misonidazole Glucuronide beta-glucuronidase (MISO_GLC_GLCAASE)
   H2O + Misonidazole Glucuronide -> D-glucuronate + Misonidazole  (cytosol)
   Genes: 679194.3.57_56.peg

108. Morphine 3-Glucuronide beta-glucuronidase (MRPHN_3GLC_GLCAASE)
   H2O + Morphine 3-Glucuronide -> D-glucuronate + H+ + Morphine  (cytosol)
   Genes: 679194.3.57_56.peg

109. Morphine 6-Glucuronide beta-glucuronidase (MRPHN_6GLC_GLCAASE)
   H2O + Morphine 6-Glucuronide -> D-glucuronate + H+ + Morphine  (cytosol)
   Genes: 679194.3.57_56.peg

110. Metronidazole Beta-D-Glucuronide beta-glucuronidase (MTZ_GLC_GLCAASE)
   H2O + Metronidazole Beta-D-Glucuronide -> D-glucuronate + Metronidazole  (cytosol)
   Genes: 679194.3.57_56.peg

111. Nisoldipine (M5) Glucuronide beta-glucuronidase (NSLDP_M5_GLC_GLCAASE)
   H2O + Nisoldipine (M5) Glucuronide -> D-glucuronate + H+ + Nisoldipine (M5)  (cytosol)
   Genes: 679194.3.57_56.peg

112. Norverapamil Glucuronide beta-glucuronidase (NVERP_GLC_GLCAASE)
   H2O + H+ + Norverapamil Glucuronide -> D-glucuronate + Norverapamil  (cytosol)
   Genes: 679194.3.57_56.peg

113. N-Hydroxylated Phenacetin Glucuronide beta-glucuronidase (N_OH_PHTN_GLC_GLCAASE)
   N-Hydroxylated Phenacetin Glucuronide + H2O -> N-Hydroxylated Phenacetin + D-glucuronate  (cytosol)
   Genes: 679194.3.57_56.peg

114. O-Desmethylepigalantamine Glucuronide beta-glucuronidase (ODSM_EGLTMN_GLC_GLCAASE)
   H2O + O-Desmethylepigalantamine Glucuronide -> D-glucuronate + O-Desmethylepigalantamine  (cytosol)
   Genes: 679194.3.57_56.peg

115. O-Desmethylgalantamine Glucuronide beta-glucuronidase (ODSM_GLTMN_GLC_GLCAASE)
   H2O + O-Desmethylgalantamine Glucuronide -> D-glucuronate + O-Desmethylgalantamine  (cytosol)
   Genes: 679194.3.57_56.peg

116. Etravarine Monohydroxylated Glucuronide (M7) beta-glucuronidase (OH_ETR_GLC_GLCAASE)
   H2O + Etravarine Monohydroxylated Glucuronide (M7) -> D-glucuronate + H+ + Etravarine Monohydroxylated (M1, M2, M3)  (cytosol)
   Genes: 679194.3.57_56.peg

117. Phenobarbital O-Glucuronide beta-glucuronidase (OH_PBL_GLC_GLCAASE)
   H2O + Phenobarbital O-Glucuronide -> D-glucuronate + P-Hydroxyphenobarbital  (cytosol)
   Genes: 679194.3.57_56.peg

118. 3-(3-Hydroxyphenyl)Propionate Glucuronide beta-glucuronidase (PHPPA_GLC_GLCAASE)
   H2O + 3-(3-Hydroxyphenyl)Propionate Glucuronide -> D-glucuronate + p-hydroxyphenylpropionic acid  (cytosol)
   Genes: 679194.3.57_56.peg

119. Phenacetin Glucuronide beta-glucuronidase (PHTN_GLC_GLCAASE)
   H2O + Phenacetin Glucuronide -> N-Hydroxylated Phenacetin + D-glucuronate  (cytosol)
   Genes: 679194.3.57_56.peg

120. Probenecid Acyl Beta-D-Glucuronide beta-glucuronidase (PROB_GLC_GLCAASE)
   H2O + Probenecid Acyl Beta-D-Glucuronide -> D-glucuronate + H+ + Probenecid  (cytosol)
   Genes: 679194.3.57_56.peg

121. Prontosil Glucuronide beta-glucuronidase (PRONT_GLC_GLCAASE)
   H2O + Prontosil Glucuronide -> D-glucuronate + Prontosil  (cytosol)
   Genes: 679194.3.57_56.peg

122. Propranolol Glucuronide beta-glucuronidase (PROPL_GLC_GLCAASE)
   H2O + Propranolol Glucuronide -> D-glucuronate + Propranolol  (cytosol)
   Genes: 679194.3.57_56.peg

123. Paroxetine Mii Glucuronide beta-glucuronidase (PRX_MII_GLC_GLCAASE)
   H2O + Paroxetine Mii Glucuronide -> D-glucuronate + H+ + Paroxetine Mii  (cytosol)
   Genes: 679194.3.57_56.peg

124. Paroxetine Mi Glucuronide beta-glucuronidase (PRX_MI_GLC_GLCAASE)
   H2O + Paroxetine Mi Glucuronide -> D-glucuronate + H+ + Paroxetine Mi  (cytosol)
   Genes: 679194.3.57_56.peg

125. pitavastatin-glucuronide beta-glucuronidase (PTVSTGLUC_GLCAASE)
   2 H2O + pitavastatin-glucuronide -> 2 D-glucuronate + 2 H+ + pitavastatin  (cytosol)
   Genes: 679194.3.57_56.peg

126. pravastatin glucuronide beta-glucuronidase (PVSGLUC_GLCAASE)
   H2O + pravastatin glucuronide -> D-glucuronate + pravastatin  (cytosol)
   Genes: 679194.3.57_56.peg

127. Lactam N-Glucuronide Of R406 beta-glucuronidase (R406_GLC_GLCAASE)
   H2O + Lactam N-Glucuronide Of R406 -> D-glucuronate + H+ + R406  (cytosol)
   Genes: 679194.3.57_56.peg

128. Glucuronide R529 beta-glucuronidase (R529_GLC_GLCAASE)
   H2O + Glucuronide R529 -> D-glucuronate + H+ + R529  (cytosol)
   Genes: 679194.3.57_56.peg

129. Regorafenib-glucuronide beta-glucuronidase (REGFNB_GLC_GLCAASE)
   H2O + regorafenib-N-ß-glucuronide -> D-glucuronate + H+ + Regorafenib  (cytosol)
   Genes: 679194.3.57_56.peg

130. Repaglinide Acyl-Beta-D-Glucuronide beta-glucuronidase (REP_GLC_GLCAASE)
   H2O + Repaglinide Acyl-Beta-D-Glucuronide -> D-glucuronate + H+ + Repaglinide  (cytosol)
   Genes: 679194.3.57_56.peg

131. SKF 104557 Carbamyl Glucuronide beta-glucuronidase (RPN_104557_CB_GLC_GLCAASE)
   H2O + SKF 104557 Carbamyl Glucuronide -> CO2 + D-glucuronate + H+ + SKF 104557 (N-Despropyl Ropinirole)  (cytosol)
   Genes: 679194.3.57_56.peg

132. SKF 96990 Glucuronide beta-glucuronidase (RPN_96990_GLC_GLCAASE)
   H2O + SKF 96990 Glucuronide -> D-glucuronate + SKF 96990  (cytosol)
   Genes: 679194.3.57_56.peg

133. SKF 89124 Glucuronide beta-glucuronidase (RPN_OH_GLC_GLCAASE)
   H2O + SKF 89124 Glucuronide -> D-glucuronate + Hydroxy Ropinirole  (cytosol)
   Genes: 679194.3.57_56.peg

134. rosuvastatin-glucuronide beta-glucuronidase (RSVGLUC_GLCAASE)
   2 H2O + rosuvastatin-glucuronide -> 2 D-glucuronate + 2 H+ + rosuvastatin  (cytosol)
   Genes: 679194.3.57_56.peg

135. R-6-Hydroxywarfarin Glucuronate beta-glucuronidase (R_6OH_WARF_GLC_GLCAASE)
   R-6-Hydroxywarfarin Glucuronate + H2O -> R-6-Hydroxywarfarin + D-glucuronate + 2 H+  (cytosol)
   Genes: 679194.3.57_56.peg

136. R-7-Hydroxy Warfarin Glucuronate beta-glucuronidase (R_7OH_WARF_GLC_GLCAASE)
   R-7-Hydroxy Warfarin Glucuronate + H2O -> R-7-Hydroxywarfarin + D-glucuronate + 2 H+  (cytosol)
   Genes: 679194.3.57_56.peg

137. R-8-Hydroxywarfarin Glucuronate beta-glucuronidase (R_8OH_WARF_GLC_GLCAASE)
   R-8-Hydroxywarfarin Glucuronate + H2O -> R-8-Hydroxywarfarin + D-glucuronate + 2 H+  (cytosol)
   Genes: 679194.3.57_56.peg

138. SCH 488128 beta-glucuronidase (SCH_488128_GLCAASE)
   H2O + SCH 488128 -> Ezetimibe + D-glucuronate  (cytosol)
   Genes: 679194.3.57_56.peg

139. SCH 57871 Glucuronide beta-glucuronidase (SCH_57871_GLC_GLCAASE)
   H2O + SCH 57871 Glucuronide -> D-glucuronate + SCH 57871  (cytosol)
   Genes: 679194.3.57_56.peg

140. Nw 1689 Acyl Glucuronide beta-glucuronidase (SFND_1689_GLC_GLCAASE)
   H2O + Nw 1689 Acyl Glucuronide -> D-glucuronate + H+ + Nw 1689 (N-Dealkylated Safinamide)  (cytosol)
   Genes: 679194.3.57_56.peg

141. Sulfathiazole Glucuronide beta-glucuronidase (SFTZ_GLC_GLCAASE)
   H2O + Sulfathiazole Glucuronide -> D-glucuronate + Sulfathiazole  (cytosol)
   Genes: 679194.3.57_56.peg

142. simvastatin-acyl-glucuronide beta-glucuronidase (SIMVGLUC_GLCAASE)
   H2O + simvastatin-acyl-glucuronide -> D-glucuronate + H+ + simvastatin dihydroxy acid form  (cytosol)
   Genes: 679194.3.57_56.peg

143. 2-Sulfamoylacetylphenol Glucuronide beta-glucuronidase (SMAP_GLC_GLCAASE)
   H2O + 2-Sulfamoylacetylphenol Glucuronide -> D-glucuronate + H+ + 2-Sulfamoylacetylphenol  (cytosol)
   Genes: 679194.3.57_56.peg

144. SN38 glucuronide beta-glucuronidase (SN38G_GLCAASE)
   H2O + SN38 glucuronide -> D-glucuronate + H+ + SN-38  (cytosol)
   Genes: 679194.3.57_56.peg

145. Sulfinpyrazone Glucuronide beta-glucuronidase (SPZ_GLC_GLCAASE)
   H2O + Sulfinpyrazone Glucuronide -> D-glucuronate + Sulfinpyrazone  (cytosol)
   Genes: 679194.3.57_56.peg

146. Sulfinpyrazone Sulfone Glucuronide beta-glucuronidase (SPZ_SFN_GLC_GLCAASE)
   H2O + Sulfinpyrazone Sulfone Glucuronide -> D-glucuronate + Sulfinpyrazone Sulfone  (cytosol)
   Genes: 679194.3.57_56.peg

147. Sitagliptin M3 (Ether Glucuronide Conjugate Of A Hydroxylated Derivative) beta-glucuronidase (STG_M3_GLCAASE)
   H2O + Sitagliptin M3 (Ether Glucuronide Conjugate Of A Hydroxylated Derivative) -> D-glucuronate + Sitagliptin  (cytosol)
   Genes: 679194.3.57_56.peg

148. Sitagliptin M4 (N-Carbomyl Glucuronide Conjugate) beta-glucuronidase (STG_M4_GLCAASE)
   H2O + H+ + Sitagliptin M4 (N-Carbomyl Glucuronide Conjugate) -> CO2 + D-glucuronate + Sitagliptin  (cytosol)
   Genes: 679194.3.57_56.peg

149. S-4-Hydroxywarfarin Glucuronate beta-glucuronidase (S_4OH_WARF_GLC_GLCAASE)
   S-4-Hydroxywarfarin Glucuronate + H2O -> S-4-Hydroxywarfarin + D-glucuronate + 2 H+  (cytosol)
   Genes: 679194.3.57_56.peg

150. S-6-Hydroxywarfarin Glucuronate beta-glucuronidase (S_6OH_WARF_GLC_GLCAASE)
   S-6-Hydroxywarfarin Glucuronate + H2O -> S-6-Hydroxywarfarin + D-glucuronate + 2 H+  (cytosol)
   Genes: 679194.3.57_56.peg

151. N-(2-Methyl-3-Chlorophenyl)-Anthranilic Acid beta-glucuronidase (TAT_GLCAASE)
   H2O + N-(2-Methyl-3-Chlorophenyl)-Anthranilic Acid -> D-glucuronate + H+ + Tolfenamic Acid  (cytosol)
   Genes: 679194.3.57_56.peg

152. Troglitazone Glucuronide beta-glucuronidase (TGZ_GLC_GLCAASE)
   H2O + Troglitazone Glucuronide -> D-glucuronate + Troglitazone  (cytosol)
   Genes: 679194.3.57_56.peg

153. N-(2-Hydroxymethyl-3-Chlorophenyl)-Anthranilic Acid beta-glucuronidase (TLF_A_M1_GLCAASE)
   H2O + N-(2-Hydroxymethyl-3-Chlorophenyl)-Anthranilic Acid -> D-glucuronate + H+ + Tolfenamic Acid 2  (cytosol)
   Genes: 679194.3.57_56.peg

154. N-(2-Hydroxymethyl-3-Chloro-4-Hydroxyphenyl)-Anthranilic Acid beta-glucuronidase (TLF_A_M2_GLCAASE)
   H2O + N-(2-Hydroxymethyl-3-Chloro-4-Hydroxyphenyl)-Anthranilic Acid -> D-glucuronate + H+ + Tolfenamic Acid 2A  (cytosol)
   Genes: 679194.3.57_56.peg

155. N-(2-Formyl-3-Chlorophenyl) Anthranilic Acid beta-glucuronidase (TLF_A_M3_GLCAASE)
   H2O + N-(2-Formyl-3-Chlorophenyl) Anthranilic Acid -> D-glucuronate + H+ + Tolfenamic Acid 3  (cytosol)
   Genes: 679194.3.57_56.peg

156. Tolfenamic Acid M4A beta-glucuronidase (TLF_A_M4A_GLCAASE)
   H2O + Tolfenamic Acid M4A -> D-glucuronate + H+ + Tolfenamic Acid 1A  (cytosol)
   Genes: 679194.3.57_56.peg

157. N-(2-Methyl-3- Chloro-4-Hydroxyphenyl)-Anthranilic Acid beta-glucuronidase (TLF_A_M4_GLCAASE)
   H2O + N-(2-Methyl-3- Chloro-4-Hydroxyphenyl)-Anthranilic Acid -> D-glucuronate + H+ + Tolfenamic Acid 1A  (cytosol)
   Genes: 679194.3.57_56.peg

158. Tolfenamic Acid M5A beta-glucuronidase (TLF_A_M5A_GLCAASE)
   H2O + Tolfenamic Acid M5A -> D-glucuronate + Tolfenamic Acid 1B  (cytosol)
   Genes: 679194.3.57_56.peg

159. Tolfenamic Acid M5B beta-glucuronidase (TLF_A_M5B_GLCAASE)
   H2O + Tolfenamic Acid M5B -> D-glucuronate + N-(2-Methyl-3-Chloro-5-Hydroxyphenyl)-Anthranilic Acid  (cytosol)
   Genes: 679194.3.57_56.peg

160. N-(2-Methyl-3-Chloro-5-Hydroxyphenyl)-Anthranilic Acid beta-glucuronidase (TLF_A_M5_GLCAASE)
   H2O + N-(2-Methyl-3-Chloro-5-Hydroxyphenyl)-Anthranilic Acid -> D-glucuronate + H+ + Tolfenamic Acid 1B  (cytosol)
   Genes: 679194.3.57_56.peg

161. N-(2-Carboxy-3-Chlorophenyl)-Anthranilic Acid beta-glucuronidase (TLF_A_M6_GLCAASE)
   H2O + N-(2-Carboxy-3-Chlorophenyl)-Anthranilic Acid -> D-glucuronate + H+ + Tolfenamic Acid 4  (cytosol)
   Genes: 679194.3.57_56.peg

162. N-(2-Methyl-3-Chloro-4-Metoxyphenyl)-Anthranilic Acid beta-glucuronidase (TLF_A_M9_GLCAASE)
   H2O + N-(2-Methyl-3-Chloro-4-Metoxyphenyl)-Anthranilic Acid -> D-glucuronate + H+ + Tolfenamic Acid 1X  (cytosol)
   Genes: 679194.3.57_56.peg

163. Telmisartan Glucuronide beta-glucuronidase (TLMS_GLC_GLCAASE)
   H2O + Telmisartan Glucuronide -> D-glucuronate + H+ + Telmisartan  (cytosol)
   Genes: 679194.3.57_56.peg

164. Tolcapone N-Acetyl Amino Glucuronide beta-glucuronidase (TOLCP_AC_GLC_GLCAASE)
   H2O + Tolcapone N-Acetyl Amino Glucuronide -> D-glucuronate + Tolcapone N-Acetyl Amino Metabolite  (cytosol)
   Genes: 679194.3.57_56.peg

165. Tolcapone Amine Glucuronide beta-glucuronidase (TOLCP_AM_GLC_GLCAASE)
   H2O + Tolcapone Amine Glucuronide -> D-glucuronate + Tolcapone Amine Derivative  (cytosol)
   Genes: 679194.3.57_56.peg

166. Tolcapone 3-Beta-D-Glucuronide beta-glucuronidase (TOLCP_GLC_GLCAASE)
   H2O + Tolcapone 3-Beta-D-Glucuronide -> D-glucuronate + Tolcapone  (cytosol)
   Genes: 679194.3.57_56.peg

167. Tempol 1-O-Glucuronide And 4-O-Glucoside beta-glucuronidase (TPNO_1GLC_4G_GLCAASE)
   H2O + Tempol 1-O-Glucuronide And 4-O-Glucoside -> D-glucuronate + H+ + Tempol 4-O-Glucoside  (cytosol)
   Genes: 679194.3.57_56.peg

168. Tempol 4-O-Glucuronide beta-glucuronidase (TPNO_4GLC_GLCAASE)
   H2O + Tempol 4-O-Glucuronide -> D-glucuronate + H+ + Tempol Hydroxylamine  (cytosol)
   Genes: 679194.3.57_56.peg

169. thiomethyl-sulphoxide-acetaminophen-glucuronide beta-glucuronidase (TSACMGLUC_GLCAASE)
   H2O + thiomethyl-sulphoxide-acetaminophen-glucuronide -> D-glucuronate + thiomethyl-sulphoxide-conjugate-acetaminophen  (cytosol)
   Genes: 679194.3.57_56.peg

170. Eltrombopag M3 (Glucuronide Conjugate) beta-glucuronidase (ELTR_M3_GLCAASE)
   2 S-Adenosyl-L-homocysteine + Eltrombopag M3 (Glucuronide Conjugate) + 4 H+ + 2 NADH -> 2 S-Adenosyl-L-methionine + D-glucuronate + 2 NAD+ + Sb-611855 (Intermediate Of M3)  (cytosol)
   Genes: 679194.3.57_56.peg

171. glucuronide-conjugate of 3-methoxy-acetaminophen beta-glucuronidase (GLC3MEACP_GLCAASE)
   S-Adenosyl-L-methionine + glucuronide-conjugate of 3-methoxy-acetaminophen + H2O -> 3-methoxy-acetaminophen + S-Adenosyl-L-homocysteine + D-glucuronate + H+  (cytosol)
   Genes: 679194.3.57_56.peg

Genes: 679194.3.57_56.peg, 679194.3.1899.peg